gapfilled_cpd00201_c0 (C-CoMP-STC/GEM-mit1002): Phenylalanine metabolism
Organism: an organism or community that the file does not name
11 reactions and 16 genes.
The model file names no subsystems; reactions are grouped by the subsystem or pathway that their identifiers have in BiGG, VMH, KEGG or MetaCyc, so a group may be only a fragment of its pathway.

- H2O + H+ + 2-Phenylacetamide ⇌ NH3 + PACT in the cytosol. 2-phenylacetamide amidohydrolase (EC 3.5.1.4), encoded by 3639.
- NAD + CoA + Acetaldehyde ⇌ NADH + Acetyl-CoA + H+ in the cytosol. acetaldehyde:NAD+ oxidoreductase (CoA-acetylating) (EC 1.2.1.10), encoded by 616 or 1394 or 3149 or 358 or 1446.
- Acetyl-CoA + Succinyl-CoA ⇌ CoA + 3-Oxoadipyl-CoA in the cytosol. Succinyl-CoA:acetyl-CoA C-acyltransferase (EC 2.3.1.-, 2.3.1.16, 2.3.1.174), no gene assigned.
- NAD + 4 H+ + (3S)-3-Hydroxyadipyl-CoA ⇌ NADH + 3-Oxoadipyl-CoA in the cytosol. (S)-3-hydroxyacyl-CoA:NAD+ oxidoreductase (EC 1.1.1.157, 1.1.1.35), encoded by 1681 or 1248 or 555.
- O2 + L-Phenylalanine + Tetrahydrobiopterin → H2O + L-Tyrosine + Dihydrobiopterin in the cytosol. L-Phenylalanine,tetrahydrobiopterin:oxygen oxidoreductase (4-hydroxylating) (EC 1.14.16.1), encoded by 1115.
- Pyruvate + Acetaldehyde ⇌ 4-Hydroxy-2-oxovalerate in the cytosol. 4-hydroxy-2-oxopentanoate pyruvate-lyase (acetaldehyde-forming) (EC 4.1.3.39), encoded by 2018.
- H2O + Oxopent-4-enoate → 4-Hydroxy-2-oxovalerate in the cytosol. 2-oxopent-4-enoate hydratase (EC 4.2.1.80), encoded by 3231.
- 2-Oxoglutarate + L-Phenylalanine ⇌ L-Glutamate + Phenylpyruvate in the cytosol. L-Phenylalanine:2-oxoglutarate aminotransferase (EC 2.6.1.1, 2.6.1.5, 2.6.1.57), encoded by 2548 or 2073 or 2183.
- O2 + Phenylpyruvate → CO2 + 2-Hydroxyphenylacetate in the cytosol. Phenylpyruvate:oxygen oxidoreductase (hydroxylating,decarboxylating) (EC 1.13.11.27), encoded by 1490.
- NAD + PLCT ⇌ NADH + H+ + Phenylpyruvate in the cytosol. Phenyllactate:NAD+ oxidoreductase (EC 1.1.1.222, 1.1.1.237), no gene assigned.
- L-Phenylalanine → NH3 + (E)-Cinnamate in the cytosol. L-phenylalanine ammonia-lyase (trans-cinnamate-forming) (EC 4.3.1.24, 4.3.1.25, 4.3.1.5), no gene assigned.

Genes: 3639, 616, 1394, 3149, 358, 1446, 1490, 1115, 1681, 1248, 555, 2018, 3231, 2548, 2073, 2183